AGORA2 Escherichia coli P0298942 6: Unassigned
Organism: Escherichia coli P0298942 6
5 reactions and 3 genes.

1. Propanoate:CoA ligase (AMP-forming) irreversible
   ATP + H+ + Propionate -> Propinol adenylate + Diphosphate  (cytosol)
   Genes: ECP02989426_RS23845

2. Propinol Adenylate:Coa Ligase (AMP-Forming) Ec:6.2.1.17 Ec:6.2.1.1
   Propinol adenylate + CoA <-> AMP + H+ + Propanoyl-CoA  (cytosol)
   Genes: ECP02989426_RS23845

3. ATP:(R)-Glycerate 3-Phosphotransferase Ec:2.7.1.31
   ATP + D-glycerate -> 3-Phospho-D-glycerate + ADP + H+  (cytosol)
   Genes: ECP02989426_RS04310

4. Isocitrate:NADP+ Oxidoreductase (Decarboxylating) Ec:1.1.1.42
   Isocitrate + NADP+ <-> oxalatosuccinate(3-) + H+ + NADPH  (cytosol)
   Genes: ECP02989426_RS08135

5. Oxalosuccinate:NADP+ Oxidoreductase (Decarboxylating) Ec:1.1.1.42
   oxalatosuccinate(3-) + H+ -> 2-Oxoglutarate + CO2  (cytosol)
   Genes: ECP02989426_RS08135

Genes: ECP02989426_RS08135, ECP02989426_RS23845, ECP02989426_RS04310